faecalibacterium_taiwanense (brovolia/bacmodel): L-phenylalanine biosynthesis I
Organism: Faecalibacterium taiwanense
11 reactions and 3 genes.

1. L-Aspartate:2-oxoglutarate aminotransferase, EC 2.6.1.1, 2.6.1.57, 2.6.1.27
   2-Oxoglutarate + L-Aspartate <-> L-Glutamate + Oxaloacetate  (cytosol)
   Genes: scaffold1_size448814_217 or scaffold3_size318724_99 or scaffold4_size319973_3

2. L-Tryptophan:2-oxoglutarate aminotransferase, EC 2.6.1.1, 2.6.1.57, 2.6.1.27
   2-Oxoglutarate + L-Tryptophan <-> L-Glutamate + Indolepyruvate  (cytosol)
   Genes: scaffold1_size448814_217 or scaffold3_size318724_99 or scaffold4_size319973_3

3. L-Phenylalanine:2-oxoglutarate aminotransferase, EC 2.6.1.1, 2.6.1.57, 2.6.1.27
   2-Oxoglutarate + L-Phenylalanine <-> L-Glutamate + Phenylpyruvate  (cytosol)
   Genes: scaffold1_size448814_217 or scaffold3_size318724_99 or scaffold4_size319973_3

4. L-Tyrosine:2-oxoglutarate aminotransferase, EC 2.6.1.1, 2.6.1.57, 2.6.1.27
   2-Oxoglutarate + L-Tyrosine <-> L-Glutamate + p-hydroxyphenylpyruvate  (cytosol)
   Genes: scaffold1_size448814_217 or scaffold3_size318724_99 or scaffold4_size319973_3

5. L-Cysteine:2-oxoglutarate aminotransferase, EC 2.6.1.1, 2.6.1.57, 2.6.1.27
   2-Oxoglutarate + L-Cysteine <-> L-Glutamate + Mercaptopyruvate  (cytosol)
   Genes: scaffold1_size448814_217 or scaffold3_size318724_99 or scaffold4_size319973_3

6. L-Cysteate:2-oxoglutarate aminotransferase, EC 2.6.1.1, 2.6.1.57, 2.6.1.27
   2-Oxoglutarate + L-Cysteate <-> L-Glutamate + 3-Sulfopyruvate  (cytosol)
   Genes: scaffold1_size448814_217 or scaffold3_size318724_99 or scaffold4_size319973_3

7. 3-Sulfino-L-alanine:2-oxoglutarate aminotransferase, EC 2.6.1.1, 2.6.1.57, 2.6.1.27
   2-Oxoglutarate + 3-Sulfinoalanine <-> L-Glutamate + 3-Sulfinopyruvate  (cytosol)
   Genes: scaffold1_size448814_217 or scaffold3_size318724_99 or scaffold4_size319973_3

8. 5-Hydroxy-L-tryptophan:2-oxoglutarate aminotransferase, EC 2.6.1.1, 2.6.1.57, 2.6.1.27
   2-Oxoglutarate + 5-Hydroxy-L-tryptophan <-> L-Glutamate + 5-Hydroxyindolepyruvate  (cytosol)
   Genes: scaffold1_size448814_217 or scaffold3_size318724_99 or scaffold4_size319973_3

9. 2-keto-4-methylthiobutyrate transamination, EC 2.6.1.1, 2.6.1.57, 2.6.1.27
   L-Glutamate + 4-methylthio 2-oxobutyrate <-> 2-Oxoglutarate + L-Methionine  (cytosol)
   Genes: scaffold1_size448814_217 or scaffold3_size318724_99 or scaffold4_size319973_3

10. L-erythro-4-Hydroxyglutamate:2-oxoglutarate aminotransferase, EC 2.6.1.1, 2.6.1.57, 2.6.1.27
   2-Oxoglutarate + (2S,4R)-2-amino-4-hydroxypentanedioate <-> L-Glutamate + (2R)-2-hydroxy-4-oxopentanedioate  (cytosol)
   Genes: scaffold1_size448814_217 or scaffold3_size318724_99 or scaffold4_size319973_3

11. L-arogenate:2-oxoglutarate aminotransferase, EC 2.6.1.1, 2.6.1.57, 2.6.1.27
   Oxaloacetate + Pretyrosine <-> L-Aspartate + Prephenate  (cytosol)
   Genes: scaffold1_size448814_217 or scaffold3_size318724_99 or scaffold4_size319973_3

Genes: scaffold1_size448814_217, scaffold3_size318724_99, scaffold4_size319973_3